GCF_964252455.1 (pascalaldo/bigg_models_data): Phenylalanine, tyrosine and tryptophan biosynthesis
Organism: an organism or community that the file does not name
5 reactions and 4 genes.
The model file names no subsystems; reactions are grouped by the subsystem or pathway that their identifiers have in BiGG, VMH, KEGG or MetaCyc, so a group may be only a fragment of its pathway.

1. Anthranilate synthase 2, EC 4.1.3.27
   Chorismate + Ammonium → Anthranilate + H2O + H+ + Pyruvate  (cytosol)
   Genes: CLOINNGCF_964252455_05470 and CLOINNGCF_964252455_05475

2. Prephenate transaminase
   L-Glutamate + H+ + Prephenate ⇌ L-Arogenate + 2-Oxoglutarate  (cytosol)

3. ARNO
   L-Arogenate + NAD+ → CO2 + H+ + NADH + L-Tyrosine  (cytosol)
   Genes: CLOINNGCF_964252455_03330

4. L-Arogenate hydro-lyase, EC 4.2.1.51, 4.2.1.91
   L-Arogenate → CO2 + H2O + L-Phenylalanine  (cytosol)
   Genes: CLOINNGCF_964252455_03305

5. C4HP
   3-(4-Hydroxyphenyl)pyruvate + H+ ⇌ 4-Hydroxyphenylacetaldehyde + CO2  (cytosol)

Genes: CLOINNGCF_964252455_05470, CLOINNGCF_964252455_05475, CLOINNGCF_964252455_03330, CLOINNGCF_964252455_03305